SRR9221893.asm1 (Gibbons-Lab/2021_microbiome_course_data): Reactions with no subsystem
Organism: an organism or community that the file does not name
36 reactions and 24 genes.

1. Aryl alcohol dehydrogenase (AALDH)
   NADH + Phenylacetaldehyde <=> NAD+ + Phenylethyl alcohol  (cytosol)

2. Acetyl diaminopimelate deacetylase (ADPDS)
   N6 Acetyl LL 2 6 diaminoheptanedioate + H2O + H+ => LL-2,6-Diaminoheptanedioate + Acetate  (cytosol)
   Genes: k79_44_62

3. Metb1 (rev) (METB2)
   O Acetyl L homoserine + L-Cysteine <=> Acetate + L-Cystathionine + H+  (cytosol)

4. Phosphoadenylyl selenate reductase  thioredoxin (ADSELR)
   3'-Phosphoadenylylselenate + Reduced thioredoxin => 2 H+ + Adenosine 3',5'-bisphosphate + Selenite + Oxidized thioredoxin  (cytosol)
   Genes: k79_103_9 or k79_92_166

5. Phosphoribosylaminoimidazole carboxylase (AIRCra)
   5-amino-1-(5-phospho-D-ribosyl)imidazole + ATP + CO2 + H2O => 5-Carboxyamino-1-(5-phospho-D-ribosyl)imidazole + ADP + 2 H+ + Phosphate  (cytosol)
   Genes: k79_83_10

6. Phosphoribosylaminoimidazole carboxymutase (AIRCrb)
   5-Carboxyamino-1-(5-phospho-D-ribosyl)imidazole => 5-amino-1-(5-phospho-D-ribosyl)imidazole-4-carboxylate  (cytosol)
   Genes: k79_83_11

7. CTP synthase (NH3) (CTPS1_2)
   ATP + Ammonia + UTP => ADP + CTP + H+ + Phosphate  (cytosol)
   Genes: k79_45_39

8. Biomass reaction (Growth)
   0.000223 10-Formyltetrahydrofolate + 0.513689 L-Alanine + 0.000223 S-Adenosyl-L-methionine + 0.295792 L-Arginine + 0.241055 L-Asparagine + 0.241055 L-Aspartate + 54.1248 ATP + 0.005205 Calcium + 0.005205 Chloride + 0.000576 CoA + 0.0001 Co2+ + 0.133508 CTP + 0.000709 Copper + 0.09158 L-Cysteine + 0.026166 DATP + 0.027017 DCTP + 0.027017 DGTP + 0.026166 DTTP + 0.000223 FAD + 0.006715 Fe2+ + 0.007808 Iron (Fe3+) + 0.26316 L-Glutamine + 0.26316 L-Glutamate + 0.612638 Glycine + 0.215096 GTP + 48.6015 H2O + 0.094738 L-Histidine + 0.290529 L-Isoleucine + 0.195193 Potassium + 0.450531 L-Leucine + 0.343161 L-Lysine + 0.153686 L-Methionine + 0.008675 Magnesium + 0.000223 5,10-Methylenetetrahydrofolate + 0.000691 Manganese + 0.0001 Menaquinol 8 + 0.001831 NAD+ + 0.000447 NADP+ + 0.185265 L-Phenylalanine + 0.221055 L-Proline + 0.000223 Pyridoxal 5'-phosphate + 0.000223 Riboflavin C17H20N4O6 + 0.215792 L-Serine + 0.004338 Sulfate + 0.000223 5,6,7,8-Tetrahydrofolate + 0.000223 Thiamine diphosphate + 0.253687 L-Threonine + 0.056843 L-Tryptophan + 0.137896 L-Tyrosine + 0.1 Undecaprenyl-diphospho-N-acetylmuramoyl-(N-acetylglucosamine)-L-ala-D-glu-meso-2,6-diaminopimeloyl-D-ala-D-ala + 0.144104 UTP + 0.423162 L-Valine + 0.000341 Zinc => 53.95 ADP + 53.95 H+ + 53.9457 Phosphate + 0.773903 Diphosphate  (cytosol)

9. 1 4 dihydroxy 2 naphthoate octaprenyltransferase (DHNAOT_1)
   1,4-Dihydroxy-2-naphthoate + NAD+ + All-trans-Octaprenyl diphosphate => 2-Demethylmenaquinone 8 + CO2 + NADH + Diphosphate  (cytosol)

10. FGFT
   N2-Formyl-N1-(5-phospho-D-ribosyl)glycinamide + 2 H+ + 5,6,7,8-Tetrahydrofolate => N1-(5-Phospho-D-ribosyl)glycinamide + H2O + 5,10-Methenyltetrahydrofolate  (cytosol)
   Genes: k79_83_5

11. Fumarate reductase NADH (FRDx)
   Fumarate + H+ + NADH => NAD+ + Succinate  (cytosol)
   Genes: k79_62_62

12. Aldose 1 epimerase (GALM)
   D-Galactose <=> Alpha D galactose  (cytosol)

13. Galactokinase (GALK2)
   Alpha D galactose + ATP => ADP + Alpha-D-Galactose 1-phosphate + H+  (cytosol)
   Genes: k79_54_50

14. Glutamine synthetase (GLNS_1)
   ATP + L-Glutamate + Ammonia => ADP + L-Glutamine + Phosphate  (cytosol)
   Genes: k79_44_40

15. Glutamyl tRNA synthetase (GLUTRS_2)
   ATP + L-Glutamate + TRNA (Glu) => AMP + L-Glutamyl-tRNA(Glu) + Diphosphate  (cytosol)
   Genes: k79_92_10

16. Glutaredoxin reductase (GRXR), EC 1.8.4.2
   Glutaredoxin (oxidized) + 2 Reduced glutathione => Glutaredoxin (reduced) + Oxidized glutathione  (cytosol)
   MetaNetX MNXR100431

17. Carboxylic acid dissociation (H2CO3D2)
   H+ + Bicarbonate <=> Carbonic acid  (cytosol)
   Genes: none (spontaneous)
   MetaNetX MNXR138494

18. Hydroxymethylbilane synthase (HMBS_1)
   H2O + 4 Porphobilinogen => 4 H+ + Hydroxymethylbilane + 4 Ammonia  (cytosol)
   Genes: k79_69_4

19. 2C-methyl-D-erythritol 2,4 cyclodiphosphate dehydratase (FRDX) (MECDPDH3_syn)
   2-C-methyl-D-erythritol 2,4-cyclodiphosphate + 2 Reduced ferredoxin + H+ => 2 Oxidized ferredoxin + 1-hydroxy-2-methyl-2-(E)-butenyl 4-diphosphate + H2O  (cytosol)
   Genes: k79_69_90

20. NADH peroxidase (NADHPO), EC 1.11.1.1
   Hydrogen peroxide + H+ + NADH => 2 H2O + NAD+  (cytosol)
   Genes: k79_67_1 or (k79_100_20 and k79_36_1)
   Rhea 18509, 18510; KEGG R00090; MetaNetX MNXR101879

21. Ferredoxin-Nitrite Reductase (NOR_syn_1)
   6 Reduced ferredoxin + 7 H+ + Nitrite => 6 Oxidized ferredoxin + 2 H2O + Ammonia  (cytosol)
   Genes: k79_62_68

22. NADH oxidase (NOX), EC 1.6.3.1, 1.6.3.3
   H+ + NADH + O2 => Hydrogen peroxide + NAD+  (cytosol)
   Genes: k79_67_1 or k79_92_173 or (k79_54_43 and k79_54_44)
   Rhea 11264, 11265; KEGG R07171; MetaNetX MNXR102010

23. Prenyl transferase (PREN)
   Farnesyl diphosphate + 4 Isopentenyl diphosphate => All-trans-Heptaprenyl diphosphate + 4 Diphosphate  (cytosol)
   Genes: k79_66_77

24. Phosphoserine aminotransferase (PSTA)
   3-Phosphohydroxypyruvate + L-Glutamate <=> 2-Oxoglutarate + O-Phospho-L-serine  (cytosol)
   Genes: k79_83_2

25. O-phospho-L-serine phosphohydrolase (PSP_1)
   H2O + O-Phospho-L-serine => Phosphate + L-Serine  (cytosol)

26. L-threonine deaminase (THRD_L_1)
   L-Threonine => 2-Oxobutanoate + H+ + Ammonia  (cytosol)
   Genes: k79_92_15

27. Urease (UREA_1)
   H2O + Urea => CO2 + 2 Ammonia  (cytosol)

28. Aromatic amino acid aminotransferase tyrosine (aratyr1)
   4-Methyl-2-oxopentanoate + L-Tyrosine <=> 3-(4-Hydroxyphenyl)pyruvate + L-Leucine  (cytosol)
   Genes: k79_64_50

29. Aromatic amino acid aminotransferase tyrosine (aratyr2)
   (S)-3-Methyl-2-oxopentanoate + L-Tyrosine <=> 3-(4-Hydroxyphenyl)pyruvate + L-Isoleucine  (cytosol)
   Genes: k79_64_50

30. Aromatic amino acid aminotransferase tyrosine (aratyr3)
   Phenylpyruvate + L-Tyrosine <=> 3-(4-Hydroxyphenyl)pyruvate + L-Phenylalanine  (cytosol)
   Genes: k79_64_50

31. Aromatic amino acid aminotransferase tyrosine (aratyr4)
   Indolepyruvate + L-Tyrosine <=> 3-(4-Hydroxyphenyl)pyruvate + L-Tryptophan  (cytosol)
   Genes: k79_64_50

32. Aromatic amino acid aminotransferase phenylalanine (araphe3)
   Indolepyruvate + L-Phenylalanine <=> Phenylpyruvate + L-Tryptophan  (cytosol)
   Genes: k79_64_50

33. Aromatic amino acid aminotransferase phenylalanine (araphe1)
   4-Methyl-2-oxopentanoate + L-Phenylalanine <=> L-Leucine + Phenylpyruvate  (cytosol)
   Genes: k79_64_50

34. Aromatic amino acid aminotransferase tryptophan (aratry1)
   4-Methyl-2-oxopentanoate + L-Tryptophan <=> Indolepyruvate + L-Leucine  (cytosol)
   Genes: k79_64_50

35. Aromatic amino acid aminotransferase tryptophan (aratry2)
   (S)-3-Methyl-2-oxopentanoate + L-Tryptophan <=> L-Isoleucine + Indolepyruvate  (cytosol)
   Genes: k79_64_50

36. Aromatic amino acid aminotransferase phenylalanine (araphe2)
   (S)-3-Methyl-2-oxopentanoate + L-Phenylalanine <=> L-Isoleucine + Phenylpyruvate  (cytosol)
   Genes: k79_64_50